Gut microbiome atlas model msp_0633: Phenylalanine metabolism
Organism: Klebsiella michiganensis 1 (metagenomic species pangenome msp_0633)
4 reactions.
The model file names no subsystems; reactions are grouped by the subsystem or pathway that their identifiers have in BiGG, VMH, KEGG or MetaCyc, so a group may be only a fragment of its pathway.

1. acetaldehyde:NAD+ oxidoreductase (CoA-acetylating), EC 1.2.1.10
   NAD + CoA + Acetaldehyde → NADH + Acetyl-CoA + H+  (cytosol)

2. L-Phenylalanine:2-oxoglutarate aminotransferase, EC 2.6.1.1, 2.6.1.1, 2.6.1.9, 2.6.1.5, 2.6.1.57, 2.6.1.58, 2.6.1.9
   2-Oxoglutarate + L-Phenylalanine ⇌ L-Glutamate + Phenylpyruvate  (cytosol)

3. N-Benzoylglycine amidohydrolase, EC 3.5.1.32
   H2O + Hippurate ⇌ Glycine + Benzoate  (cytosol)

4. Phenylpropanoate:NAD+ delta2-oxidoreductase, EC 1.3.1.31
   NADH + H+ + (E)-Cinnamate → NAD + Phenylpropanoate  (cytosol)